One subsystem of SRR9274838.asm1 (Gibbons-Lab/2021_microbiome_course_data), a genome-scale metabolic model of an organism or community that the file does not name: 7 reactions and 7 genes.
The model file names no subsystems; reactions are grouped by the subsystem or pathway that their identifiers have in BiGG, VMH, KEGG or MetaCyc, so a group may be only a fragment of its pathway.

1. Acyl CoA dehydrogenase  decanoyl CoA, EC 1.3.99.3
   Decanoyl CoA + NAD+ <=> Trans-Dec-2-enoyl-CoA + H+ + NADH  (cytosol)
   Genes: k141_97_63
   MetaNetX MNXR95312

2. Acyl CoA dehydrogenase  dodecanoyl CoA
   Dodecanoyl CoA n C120CoA + NAD+ <=> H+ + NADH + Trans Dodec 2 enoyl CoA  (cytosol)
   Genes: k141_97_63
   MetaNetX MNXR95314

3. 3 hydroxyacyl CoA dehydratase  3 hydroxydodecanoyl CoA, EC 4.2.1.17, 4.2.1.74
   (S)-3-Hydroxydodecanoyl-CoA <=> H2O + Trans Dodec 2 enoyl CoA  (cytosol)
   Genes: k141_134_159
   Rhea 31075, 31076; KEGG R04170; MetaNetX MNXR97890

4. Acyl-CoA dehydrogenase (hexadecanoyl-CoA)
   NAD+ + Palmitoyl-CoA (n-C16:0CoA) <=> H+ + Trans-Hexadec-2-enoyl-CoA + NADH  (cytosol)
   Genes: k141_97_63
   Rhea 46072, 46073; MetaNetX MNXR95316

5. 3 hydroxyacyl CoA dehydratase  3 hydroxybutanoyl CoA, EC 4.2.1.150, 4.2.1.17, 4.2.1.55
   S 3 Hydroxybutyryl CoA <=> Crotonoyl-CoA + H2O  (cytosol)
   Genes: k141_134_159
   Rhea 26558, 26559; KEGG R03026; MetaNetX MNXR97883

6. 3 hydroxyacyl CoA dehydrogenase
   3-Hydroxy-2-methylpropanoate + NAD+ => H+ + S Methylmalonate semialdehyde + NADH  (cytosol)
   MetaNetX MNXR100553

7. B-ketoacyl synthetase (n-C14:0), EC 2.3.1.41
   Acetyl-CoA + 17 H+ + 6 Malonyl CoA + 12 NADPH => 6 CO2 + 7 CoA + 5 H2O + 12 NADP+ + Tetradecanoate (n-C14:0)  (cytosol)
   Genes: (k141_135_3 and k141_135_56 and k141_202_153 and k141_280_127) or (k141_135_3 and k141_135_56 and k141_202_153 and k141_211_91 and k141_280_127)
   MetaNetX MNXR100917

Subsystem: Lipids